One subsystem of YK0001 (franciscozorrilla/melanie_screen_GEMs), a genome-scale metabolic model of an organism or community that the file does not name: 5 reactions and 2 genes.
The model file names no subsystems; reactions are grouped by the subsystem or pathway that their identifiers have in BiGG, VMH, KEGG or MetaCyc, so a group may be only a fragment of its pathway.

- H2O + Two linked disacharide pentapeptide and tripeptide murein units (uncrosslinked, middle of chain) => D-Alanine + Two linked disacharide tetrapeptide and tripeptide murein units (uncrosslinked, middle of chain) in the periplasm. Murein D,D-carboxypeptidase (murein5p3p) (periplasm) (EC 3.4.16.4), no gene assigned.
- 2 Undecaprenyl-diphospho-N-acetylmuramoyl-(N-acetylglucosamine)-L-ala-D-glu-meso-2,6-diaminopimeloyl-D-ala-D-ala [cytosol] => 2 H+ [cytosol] + 2 Undecaprenyl diphosphate [cytosol] + Two linked disacharide pentapeptide murein units (uncrosslinked, middle of chain) [periplasm]. Murein polymerizing transglycosylase, encoded by NZ_CP059048_1_2150 or NZ_CP059048_1_805.
- Two linked disacharide pentapeptide murein units (uncrosslinked, middle of chain) => D-Alanyl-D-alanine + Two disacharide linked murein units, pentapeptide corsslinked tripeptide (A2pm->A2pm) (middle of chain) in the periplasm. Murein crosslinking transpeptidase 1B:(A2pm->A2pm) (periplasm), no gene assigned.
- H2O + Two linked disacharide pentapeptide murein units (uncrosslinked, middle of chain) => D-Alanine + Two linked disacharide pentapeptide and tetrapeptide murein units (uncrosslinked, middle of chain) in the periplasm. Murein D,D-carboxypeptidase (murein5p5p) (periplasm) (EC 3.4.16.4), no gene assigned.
- H2O + Two linked disacharide pentapeptide and tetrapeptide murein units (uncrosslinked, middle of chain) => D-Alanine + Two linked disacharide tetrapeptide murein units (uncrosslinked, middle of chain) in the periplasm. Murein D,D-carboxypeptidase (murein5p4p) (periplasm) (EC 3.4.16.4), no gene assigned.

Genes: NZ_CP059048_1_2150, NZ_CP059048_1_805

Subsystem: Murein Biosynthesis